One subsystem of iEcan (maureencarey/paradigm), a genome-scale metabolic model of an organism or community that the file does not name: 6 reactions and 1 gene.
The model file names no subsystems; reactions are grouped by the subsystem or pathway that their identifiers have in BiGG, VMH, KEGG or MetaCyc, so a group may be only a fragment of its pathway.

reaction | equation | compartment | EC | gene rule | PMID
Alanyl aminopeptidase (cys-gly) | Cys Gly + H2O => L-Cysteine + Glycine | cytoplasm | 3.4.11.1, 3.4.11.2, 3.4.13.18, 3.4.11.23, 3.4.13.- | - | -
Cysteine Desulfhydrase | L-Cysteine + H2O => Hydrogen sulfide + Ammonium + Pyruvate | cytoplasm | 4.4.1.1, 4.4.1.28, 4.4.1.8 | - | -
Sulfate adenyltransferase | ATP + GTP + H2O + Sulfate => Adenosine 5'-phosphosulfate + GDP + Phosphate + Diphosphate | cytoplasm | 2.7.7.4 | - | -
Phosphoadenylyl-sulfate reductase (thioredoxin) | 3'-Phosphoadenylyl sulfate + Reduced thioredoxin => 2 H+ + Adenosine 3',5'-bisphosphate + Sulfite + Oxidized thioredoxin | cytoplasm | 1.8.4.8 | ECANGB1_488 | -
3',5'-bisphosphate nucleotidase | H2O + Adenosine 3',5'-bisphosphate => AMP + Phosphate | cytoplasm | 3.1.3.97, 3.1.3.7 | - | -
Sulfite reductase (NADPH2) | 5 H+ + 3 Nicotinamide adenine dinucleotide phosphate - reduced + Sulfite => 3 H2O + Hydrogen sulfide + 3 Nicotinamide adenine dinucleotide phosphate | cytoplasm | 1.8.1.2 | - | -

Subsystem: Cysteine Metabolism